Cardiolipin Biosynthesis CL(18:4(6Z,9Z,12Z,15Z)/22:5(4Z,7Z,10Z,13Z,16Z)/22:5(4Z,7Z,10Z,13Z,16Z)/18:1(9Z)) (SMP0253499)

Organism: Homo sapiens
Category: Metabolite Pathway / Metabolic

Description
Cardiolipin (CL) is an important component of the inner mitochondrial membrane where it constitutes about 20% of the total lipid composition. It is essential for the optimal function of numerous enzymes that are involved in mitochondrial energy metabolism (Wikipedia). Cardiolipin biosynthesis occurs mainly in the mitochondria, but there also exists an alternative synthesis route for CDP-diacylglycerol that takes place in the endoplasmic reticulum. This second route may supplement this pathway. All membrane-localized enzymes are coloured dark green in the image. First, dihydroxyacetone phosphate (or glycerone phosphate) from glycolysis is used by the cytosolic enzyme glycerol-3-phosphate dehydrogenase [NAD(+)] to synthesize sn-glycerol 3-phosphate. Second, the mitochondrial outer membrane enzyme glycerol-3-phosphate acyltransferase esterifies an acyl-group to the sn-1 position of sn-glycerol 3-phosphate to form 1-acyl-sn-glycerol 3-phosphate (lysophosphatidic acid or LPA). Third, the enzyme 1-acyl-sn-glycerol-3-phosphate acyltransferase converts LPA into phosphatidic acid (PA or 1,2-diacyl-sn-glycerol 3-phosphate) by esterifying an acyl-group to the sn-2 position of the glycerol backbone. PA is then transferred to the inner mitochondrial membrane to continue cardiolipin synthesis. Fourth, magnesium-dependent phosphatidate cytidylyltransferase catalyzes the conversion of PA into CDP-diacylglycerol. Fifth, CDP-diacylglycerol--glycerol-3-phosphate 3-phosphatidyltransferase synthesizes phosphatidylglycerophosphate (PGP). Sixth, phosphatidylglycerophosphatase and protein-tyrosine phosphatase dephosphorylates PGP to form phosphatidylglycerol (PG). Last, cardiolipin synthase catalyzes the synthesis of cardiolipin by transferring a phosphatidyl group from a second CDP-diacylglycerol to PG. It requires a divalent metal cation cofactor.

Reactions among these elements
1. Dihydroxyacetone phosphate + NADH => Glycerol 3-phosphate + NAD; catalyst: Glycerol-3-phosphate dehydrogenase [NAD(+)], cytoplasmic (GPD1)
2. Stearidonoyl-CoA + Glycerol 3-phosphate => Coenzyme A + LysoPA(18:4(6Z,9Z,12Z,15Z)/0:0); catalyst: Glycerol-3-phosphate acyltransferase (GPAM)
3. LysoPA(18:4(6Z,9Z,12Z,15Z)/0:0) + Osbondoyl-CoA => Coenzyme A + PA(18:4(6Z,9Z,12Z,15Z)/22:5(4Z,7Z,10Z,13Z,16Z)); catalyst: 1-Acyl-sn-glycerol-3-phosphate acyltransferase epsilon

Proteins
Glycerol-3-phosphate dehydrogenase [NAD(+)], cytoplasmic (GPD1, P21695); 1-Acyl-sn-glycerol-3-phosphate acyltransferase epsilon (AGPAT5, Q9NUQ2); Phosphatidate cytidylyltransferase 2 (CDS2, O95674); CDP-diacylglycerol--glycerol-3-phosphate 3-phosphatidyltransferase, mitochondrial (PGS1, Q32NB8); Phosphatidylglycerophosphatase and protein-tyrosine phosphatase 1 (PTPMT1, Q8WUK0); Cardiolipin synthase (CRLS1, Q9UJA2); Glycerol-3-phosphate acyltransferase

Genes in the diagram
GPAM

Metabolites
CDP-DG(22:5(4Z,7Z,10Z,13Z,16Z)/18:1(9Z)); Coenzyme A; Cytidine monophosphate; Cytidine triphosphate; Dihydroxyacetone phosphate; Glycerol 3-phosphate; Hydrogen Ion; LysoPA(18:4(6Z,9Z,12Z,15Z)/0:0); NAD; NADH; Osbondoyl-CoA; PA(18:4(6Z,9Z,12Z,15Z)/22:5(4Z,7Z,10Z,13Z,16Z)); PG(16:0/16:0); Phosphate; Pyrophosphate; Stearidonoyl-CoA; Water

References
PMID 16678169, PMID 21173190, PMID 22409430, PMID 16460752, PMID 24549054, PMID 7772607, PMID 14702039, PMID 17974005